De Novo Triacylglycerol Biosynthesis TG(24:0/14:1(9Z)/14:1(9Z)) (SMP0020220, PW021095)

Organism: Homo sapiens
Category: Metabolic

Summary:
A triglyceride (TG, triacylglycerol, TAG, or triacylglyceride) is an ester derived from glycerol and three fatty acids. Triglycerides are the main constituents of body fat in humans and other animals, as well as vegetable fat. They are also present in the blood to enable the bidirectional transference of adipose fat and blood glucose from the liver, and are a major component of human skin oils. (Wikipedia) De novo biosynthesis of triglycerides is also known as the phosphatidic acid pathway, and it is mainly associated with the liver and adipose tissue. All membrane-localized enzymes are coloured dark green in the image. First, dihydroxyacetone phosphate (or glycerone phosphate) from glycolysis is used by the cytosolic enzyme glycerol-3-phosphate dehydrogenase [NAD(+)] to synthesize sn-glycerol 3-phosphate. Second, the mitochondrial outer membrane enzyme glycerol-3-phosphate acyltransferase esterifies an acyl-group to the sn-1 position of sn-glycerol 3-phosphate to form 1-acyl-sn-glycerol 3-phosphate (lysophosphatidic acid or LPA). The next three steps are localized to the endoplasmic reticulum membrane. The enzyme 1-acyl-sn-glycerol-3-phosphate acyltransferase converts LPA into phosphatidic acid (1,2-diacyl-sn-glycerol 3-phosphate) by esterifying an acyl-group to the sn-2 position of the glycerol backbone. Next, magnesium-dependent phosphatidate phosphatase catalyzes the conversion of phosphatidic acid into diacylglycerol. Last, the enzyme diacylglycerol O-acyltransferase synthesizes triacylglycerol from diacylglycerol and a fatty acyl-CoA.

Proteins:
Glycerol-3-phosphate acyltransferase 1, mitochondrial (GPAM, Q9HCL2); Glycerol-3-phosphate dehydrogenase [NAD(+)], cytoplasmic (GPD1, P21695); 1-acyl-sn-glycerol-3-phosphate acyltransferase alpha (AGPAT1, Q99943); Diacylglycerol O-acyltransferase 1 (DGAT1, O75907); Phosphatidate phosphatase LPIN1 (LPIN1, Q14693)

Metabolites:
Coenzyme A; DG(24:0/14:1(9Z)/0:0); Dihydroxyacetone phosphate; Glycerol 3-phosphate; Hydrogen Ion; LPA(24:0/0:0); Myristoleoyl-CoA; NAD; NADH; PA(24:0/14:1(9Z)); Phosphate; TG(24:0/14:1(9Z)/14:1(9Z)); Tetracosanoyl-CoA; Water

Reactions:
1. NADH + Dihydroxyacetone phosphate + Hydrogen Ion => NAD + Glycerol 3-phosphate; catalyst: Glycerol-3-phosphate dehydrogenase [NAD(+)], cytoplasmic (GPD1)
2. Tetracosanoyl-CoA + Glycerol 3-phosphate => Coenzyme A + LPA(24:0/0:0); catalyst: Glycerol-3-phosphate acyltransferase 1, mitochondrial (GPAM)
3. Myristoleoyl-CoA + LPA(24:0/0:0) => Coenzyme A + PA(24:0/14:1(9Z)); catalyst: 1-acyl-sn-glycerol-3-phosphate acyltransferase alpha (AGPAT1)
4. Water + PA(24:0/14:1(9Z)) => DG(24:0/14:1(9Z)/0:0) + Phosphate; catalyst: Phosphatidate phosphatase LPIN1 (LPIN1)
5. Myristoleoyl-CoA + DG(24:0/14:1(9Z)/0:0) => Coenzyme A + TG(24:0/14:1(9Z)/14:1(9Z)); catalyst: Diacylglycerol O-acyltransferase 1 (DGAT1)

Linked pathways:
Glycolysis via Dihydroxyacetone phosphate

References:
PMID 18238778, PMID 21873652, PMID 16214399, PMID 8944226, PMID 24549054, PMID 7772607, PMID 14702039, PMID 17974005